NADH to cytochrome bd oxidase electron transfer I in an organism or community that the file does not name
Subsystem of bsubtilis (hollowjellyfish0405/GEM-Analysis-gapseq-AlphaGEM-Zebrafish), a genome-scale metabolic model of an organism or community that the file does not name. It holds 15 reactions and 10 genes.

reaction | equation | compartment | EC | gene rule | PMID
rxn05747_c0: quinone reductase | H+ + NADH + Menaquinone 7 -> NAD + mql7 | cytosol | 7.1.1.2, 1.6.5.3 | (sp_O05229_O05229 or sp_Q9K2S2_Q9K2S2) and sp_O05260_O05260 and sp_P46344_P46344 and sp_Q795Y4_Q795Y4 | -
rxn06108_c0: NADH:ubiquinone oxidoreductase | H+ + NADH + Q -> NAD + QH2 | cytosol | 7.1.1.2, 1.6.5.3 | (sp_O05229_O05229 or sp_Q9K2S2_Q9K2S2) and sp_O05260_O05260 and (sp_O05267_O05267 or sp_P46344_P46344 or sp_P80861_P80861) and sp_Q795Y4_Q795Y4 | -
rxn08288_c0: cytochrome oxidase bd (ubiquinol-8: 2 protons) (periplasm) | 2 H+ [cytosol] + 0.5 O2 [cytosol] + Ubiquinol-8 [cytosol] -> H2O [cytosol] + 2 H+ [extracellular space] + Ubiquinone-8 [cytosol] | several | 7.1.1.7, 1.10.3.14 | sp_C0SP90_C0SP90 and sp_P94364_P94364 and sp_P94365_P94365 | -
rxn08972_c0: NADH dehydrogenase (ubiquinone-8 & 3 protons) (periplasm) | 5 H+ [cytosol] + NADH [cytosol] + Ubiquinone-8 [cytosol] <-> NAD [cytosol] + 4 H+ [extracellular space] + Ubiquinol-8 [cytosol] | several | 7.1.1.2, 1.6.5.3 | (sp_O05229_O05229 or sp_Q9K2S2_Q9K2S2) and sp_O05260_O05260 and sp_P46344_P46344 and sp_Q795Y4_Q795Y4 | -
rxn08975_c0: dihydronicotinamide adenine dinucleotide-coenzyme Q reductase | H+ + NADH + Ubiquinone-8 -> NAD + Ubiquinol-8 | cytosol | 7.1.1.2, 1.6.5.3 | (sp_O05229_O05229 or sp_Q9K2S2_Q9K2S2) and sp_O05260_O05260 and sp_P46344_P46344 and sp_Q795Y4_Q795Y4 | -
rxn09523_c0: Complex I dehydrogenase | H+ + NADH + Ubiquinone-6 -> NAD + Ubiquinol-6 | cytosol | 7.1.1.2, 1.6.5.3 | (sp_O05229_O05229 or sp_Q9K2S2_Q9K2S2) and sp_O05260_O05260 and sp_P46344_P46344 and sp_Q795Y4_Q795Y4 | -
rxn12494_c0: ubiquinol oxidase | 4 H+ [cytosol] + O2 [cytosol] + 2 Ubiquinol-8 [cytosol] -> 2 H2O [cytosol] + 4 H+ [extracellular space] + 2 Ubiquinone-8 [cytosol] | several | 7.1.1.7, 1.10.3.14 | sp_C0SP90_C0SP90 and sp_P94364_P94364 and sp_P94365_P94365 | -
rxn13727_c0: NADH dehydrogenase (menaquinone-7 & 4 protons) | 5 H+ [cytosol] + NADH [cytosol] + Menaquinone 7 [cytosol] -> NAD [cytosol] + 4 H+ [extracellular space] + mql7 [cytosol] | several | 7.1.1.2, 1.6.5.3 | (sp_O05229_O05229 or sp_Q9K2S2_Q9K2S2) and sp_O05260_O05260 and sp_P46344_P46344 and sp_Q795Y4_Q795Y4 | -
rxn13729_c0: NADH dehydrogenase (methylmenaquinone-7 & 4 protons) | 5 H+ [cytosol] + NADH [cytosol] + methylmenaquinone 7 [cytosol] <-> NAD [cytosol] + 4 H+ [extracellular space] + methymenaquinol 7 [cytosol] | several | 7.1.1.2, 1.6.5.3 | (sp_O05229_O05229 or sp_Q9K2S2_Q9K2S2) and sp_O05260_O05260 and sp_P46344_P46344 and sp_Q795Y4_Q795Y4 | -
rxn08971_c0: NADH dehydrogenase (menaquinone-8 & 0 protons) | H+ + NADH + Menaquinone 8 -> NAD + Menaquinol 8 | cytosol | 7.1.1.2, 1.6.5.3 | (sp_O05229_O05229 or sp_Q9K2S2_Q9K2S2) and sp_O05260_O05260 and sp_P46344_P46344 and sp_Q795Y4_Q795Y4 | -
rxn08973_c0: NADH dehydrogenase (menaquinone-8 & 3 protons) (periplasm) | NAD [cytosol] + 3 H+ [extracellular space] + Menaquinol 8 [cytosol] -> 4 H+ [cytosol] + NADH [cytosol] + Menaquinone 8 [cytosol] | several | 7.1.1.2, 1.6.5.3 | (sp_O05229_O05229 or sp_Q9K2S2_Q9K2S2) and sp_O05260_O05260 and sp_P46344_P46344 and sp_Q795Y4_Q795Y4 | -
rxn10123_c0: NADH dehydrogenase (menaquinone-8 & 2 protons) | 3 H+ [cytosol] + NADH [cytosol] + Menaquinone 8 [cytosol] -> NAD [cytosol] + 2 H+ [extracellular space] + Menaquinol 8 [cytosol] | several | 7.1.1.2, 1.6.5.3 | (sp_O05229_O05229 or sp_Q9K2S2_Q9K2S2) and sp_O05260_O05260 and sp_P46344_P46344 and sp_Q795Y4_Q795Y4 | -
rxn08974_c0: NADH dehydrogenase (demethylmenaquinone-8 & 3 protons) (periplasm) | NAD [cytosol] + 3 H+ [extracellular space] + 2-Demethylmenaquinol 8 [cytosol] -> 4 H+ [cytosol] + NADH [cytosol] + 2-Demethylmenaquinone 8 [cytosol] | several | 7.1.1.2, 1.6.5.3 | (sp_O05229_O05229 or sp_Q9K2S2_Q9K2S2) and sp_O05260_O05260 and sp_P46344_P46344 and sp_Q795Y4_Q795Y4 | -
rxn08976_c0: quinone reductase | H+ + NADH + 2-Demethylmenaquinone 8 -> NAD + 2-Demethylmenaquinol 8 | cytosol | 7.1.1.2, 1.6.5.3 | (sp_O05229_O05229 or sp_Q9K2S2_Q9K2S2) and sp_O05260_O05260 and sp_P46344_P46344 and sp_Q795Y4_Q795Y4 | -
rxn10124_c0: NADH dehydrogenase (demethylmenaquinone-8 & 2.8 protons) | 3.8 H+ [cytosol] + NADH [cytosol] + 2-Demethylmenaquinone 8 [cytosol] -> NAD [cytosol] + 2.8 H+ [extracellular space] + 2-Demethylmenaquinol 8 [cytosol] | several | 7.1.1.2, 1.6.5.3 | (sp_O05229_O05229 or sp_Q9K2S2_Q9K2S2) and sp_O05260_O05260 and sp_P46344_P46344 and sp_Q795Y4_Q795Y4 | -